One subsystem of Lactobacillus parabuchneri strain IPLA 11150 (Tjmoutinho/Lactobacillus), a genome-scale metabolic model of Lentilactobacillus parabuchneri: 6 reactions and 7 genes.
The model file names no subsystems; reactions are grouped by the subsystem or pathway that their identifiers have in BiGG, VMH, KEGG or MetaCyc, so a group may be only a fragment of its pathway.

1. ATP:4-amino-5-hydroxymethyl-2-methylpyrimidine 5-phosphotransferase, EC 2.7.1.49
   ATP + Toxopyrimidine <=> ADP + H+ + 4-Amino-5-phosphomethyl-2-methylpyrimidine  (cytosol)
   Genes: 152331_._12_._peg_._1034 or 152331_._12_._peg_._2018

2. ATP:4-amino-2-methyl-5-phosphomethylpyrimidine phosphotransferase, EC 2.7.4.7
   ATP + H+ + 4-Amino-5-phosphomethyl-2-methylpyrimidine <=> ADP + 4-Amino-2-methyl-5-diphosphomethylpyrimidine  (cytosol)
   Genes: 152331_._12_._peg_._1034 or 152331_._12_._peg_._2018

3. 2-methyl-4-amino-5-hydroxymethylpyrimidine-diphosphate:4-methyl-5-(2-phosphoethyl)-thiazole 2-methyl-4-aminopyridine-5-methenyltransferase, EC 2.5.1.3
   4-Methyl-5--2-phosphoethyl-thiazole + 4-Amino-2-methyl-5-diphosphomethylpyrimidine <=> PPi + Thiamine phosphate  (cytosol)
   Genes: 152331_._12_._peg_._1033 or 152331_._12_._peg_._1067

4. ATP:thiamin-phosphate phosphotransferase, EC 2.7.4.16
   ATP + H+ + Thiamine phosphate <=> ADP + TPP  (cytosol)
   Genes: 152331_._12_._peg_._468

5. ATP:thiamine diphosphotransferase, EC 2.7.6.2
   ATP + Thiamin <=> AMP + TPP + H+  (cytosol)
   Genes: 152331_._12_._peg_._406

6. ATP:4-methyl-5-(2-hydroxyethyl)-thiazole 2-phosphotransferase, EC 2.7.1.50
   ATP + 4-Methyl-5--2-hydroxyethyl-thiazole <=> ADP + H+ + 4-Methyl-5--2-phosphoethyl-thiazole  (cytosol)
   Genes: 152331_._12_._peg_._1035

Subsystem: Thiamine metabolism